AGORA2 Cronobacter sakazakii ES35, a genome-scale metabolic model of Cronobacter sakazakii ES35: subsystems with one or two reactions

1. 2-Methylbenzaldehyde: NADP+ Oxidoreductase
   2-Methylbenzaldehyde + H2O + NADP+ ⇌ 2-Methylbenzoic acid + 2 H+ + NADPH  (cytosol)
   Genes: WP_038860498.1
Subsystem: Xylene degradation

1. 3-Hydroxypropionyl-CoA hydro-lyase
   3-hydroxypropanoyl-CoA(4-) ⇌ H2O + acryloyl-CoA(4-)  (cytosol)
   Genes: (UQ1_RS0115660 or WP_038860058.1 or UQ1_RS0103165) or (edd or UQ1_RS0113265)
Subsystem: Carbon fixation pathways in prokaryotes

1. 2-Aminobut-2-enoate aminohydrolase (spontaneous)
   2-Aminobut-2-enoate + H2O ⇌ 2-Oxobutanoate + Ammonium  (cytosol)
   Genes: UQ1_RS0113670
Subsystem: Glycine, serine and threonine metabolism

1. Acyl-CoA:1-O-alk-1-enyl-glycero-3-phosphocholine 2-O-acyltransferase
   Acyl coenzyme A + 1-Alkenylglycerophosphocholine ⇌ Choline plasmalogen + CoA + H+  (cytosol)
   Genes: kbl
Subsystem: Ether lipid metabolism

1. biuret amidohydrolase
   Biuret + H2O ⇌ Allophanate + Ammonium  (cytosol)
   Genes: UQ1_RS0103070 or def
2. Biuret amidohydrolase
   Biuret + H2O + H+ ⇌ CO2 + Ammonium + Urea  (cytosol)
   Genes: UQ1_RS0103070 or def
Subsystem: Atrazine degradation

1. (3S)-citryl-CoA oxaloacetate-lyase (acetyl-CoA-forming)
   (3S)-Citryl-CoA ⇌ Acetyl-CoA + H+ + Oxaloacetate  (cytosol)
   Genes: WP_038859914.1 or UQ1_RS0109785
Subsystem: C5-branched dibasic acid metabolism

1. isochorismatase, EC 3.3.2.1
   H2O + Isochorismate → 2,3-Dihydro-2,3-dihydroxybenzoate + Pyruvate  (cytosol)
   Genes: UQ1_RS0116070 or (CsakCS931_RS11465 or UQ1_RS0106715 or CsakCS931_RS01320)
2. 2,3-dihydro-2,3-dihydroxybenzoate dehydrogenase, EC 1.3.1.28
   2,3-Dihydro-2,3-dihydroxybenzoate + NAD+ ⇌ 2,3-Dihydroxybenzoate + H+ + NADH  (cytosol)
   Genes: UQ1_RS0116065
Subsystem: Biosynthesis of siderophore group nonribosomal peptides

1. 2,3-Dimethylmalate pyruvate-lyase
   2,3-Dimethylmalate ⇌ Propionate + Pyruvate  (cytosol)
   Genes: menB
Subsystem: Nicotine degradation

1. (Gibberellin-9),2-oxoglutarate:oxygen oxidoreductase (3beta-hydroxylating)
   2-Oxoglutarate + Gibberellin A9 + O2 ⇌ CO2 + Gibberellin A4 + Succinate  (cytosol)
   Genes: CsakCS931_RS06230 or tauD
2. (Gibberellin-20),2-oxoglutarate:oxygen oxidoreductase (3beta-hydroxylating)
   2-Oxoglutarate + Gibberellin 20 + O2 → CO2 + Gibberellin 1 + Succinate  (cytosol)
   Genes: tauD or CsakCS931_RS06230
Subsystem: Diterpenoid biosynthesis

1. B-galactosidase (Lactulose)
   H2O + Lactulose → D-Fructose + D-Galactose  (cytosol)
   Genes: 1159614.3.1226_12.peg or 1159614.3.922_16.peg
Subsystem: Heparan sulfate degradation

1. glutamyl-tRNA reductase, EC 1.2.1.70
   L-Glutamyl-tRNA(Glu) + H+ + NADPH → L-Glutamate 1-semialdehyde + NADP+ + tRNA (Glu)  (cytosol)
   Genes: UQ1_RS0112805 or hemA
2. Glutamyl-tRNA synthetase, EC 6.1.1.17
   ATP + L-glutamate + tRNA (Glu) → AMP + L-Glutamyl-tRNA(Glu) + Diphosphate  (cytosol)
   Genes: UQ1_RS0115875
Subsystem: tRNA Charging

1. Beta-Galactosidase, EC 3.2.1.23
   gibberellin A1(1-) + H2O → GA2 + D-Galactose  (cytosol)
   Genes: CsakCS931_RS13375 or UQ1_RS0104855 or UQ1_RS0106435
Subsystem: Glycosphingolipid metabolism

1. Glutathione Peroxidase, EC 1.11.1.9
   5(S)-HPETE(1-) + 2 Reduced glutathione → 5(S)-HETE + Oxidized glutathione + H2O  (cytosol)
   Genes: CsakCS931_RS07280 or UQ1_RS0110370
Subsystem: Arachidonic acid metabolism

1. 3-Sulfoalanine Carboxy-Lyase, EC 4.1.1.15, 4.1.1.29
   L-cysteate(1-) + H+ → CO2 + Taurine  (cytosol)
   Genes: speA
2. L-arginine:taurine amidinotransferase
   L-arginine + Taurine ⇌ Ornithine + Taurocyamine  (cytosol)
   Genes: tal or UQ1_RS0116115 or UQ1_RS0104450 or tal or UQ1_RS0112400
Subsystem: Taurine and hypotaurine metabolism

1. [Protein]-L-serine epimerase
   Protein serine ⇌ [Protein]-D-serine  (cytosol)
   Genes: UQ1_RS0120585 or WP_029039320.1 or UQ1_RS0119305
2. ATP:protein-L-histidine N(pi)-phosphotransferase
   ATP + Protein histidine → ADP + H+ + Protein N-pros-phosphohistidine  (cytosol)
   Genes: ackA or UQ1_RS0115465
Subsystem: Histone phosphorylation

1. cis-2-Methyl-5-isopropylhexa-2,5-dienal dehydrogenase
   cis-2-Methyl-5-isopropylhexa-2,5-dienal + H2O + NAD+ ⇌ cis-2-Methyl-5-isopropylhexa-2,5-dienoic acid + 2 H+ + NADH  (cytosol)
   Genes: UQ1_RS0102450 or asd or WP_038860337.1
2. trans-2-Methyl-5-isopropylhexa-2,5-dienal dehydrogenase
   H2O + NAD+ + trans-2-Methyl-5-isopropylhexa-2,5-dienal ⇌ 2 H+ + NADH + trans-2-Methyl-5-isopropylhexa-2,5-dienoic acid  (cytosol)
   Genes: UQ1_RS0102450 or WP_038860337.1 or asd
Subsystem: Limonene and pinene degradation

1. Spore photoproduct lyase (EC 4.1.99.-)
   2-Methylnaphthalene + Fumarate → Naphthyl-2-methyl-succinic acid  (cytosol)
   Genes: ribB
Subsystem: Naphthalene degradation

1. Ornithine racemase
   Ornithine ⇌ D-ornithinium(1+)  (cytosol)
   Genes: UQ1_RS0115660 or UQ1_RS0103165
Subsystem: D-Arginine and D-ornithine metabolism

1. (Z)-phenylacetaldehyde-oxime hydro-lyase
   (Z)-Phenylacetaldehyde oxime ⇌ Benzyl cyanide + H2O  (cytosol)
   Genes: UQ1_RS0119200 or alr or dadX or UQ1_RS0112925
Subsystem: Cyanoamino acid metabolism

1. (R)-Pantetheine Amidohydrolase, EC 3.5.1.92
   H2O + pantetheine → cysteaminium + (R)-Pantothenate  (cytosol)
   Genes: UQ1_RS0110190 or astE
2. ATP:Pantothenate 4-Phosphotransferase, EC 2.7.1.33
   N-[(R)-pantothenoyl]-L-cysteinate + ATP ⇌ N-((R)-4-Phosphopantothenoyl)-L-cysteine + ADP + H+  (cytosol)
   Genes: UQ1_RS0100985
Subsystem: CoA catabolism

1. Inorganic Diphosphatase, EC 3.6.1.1
   H2O + Diphosphate → H+ + 2 phosphate  (cytosol)
   Genes: ppa or UQ1_RS0118590
Subsystem: Oxidative phosphorylation

1. RE1944, EC 2.3.1.65
   ATP + Lipoate ⇌ lipoyl-AMP(1-) + Diphosphate  (cytosol)
   Genes: UQ1_RS0104625 or UQ1_RS0104620
Subsystem: Lipoate metabolism

1. RE3270C
   H2O + 1-phosphatidyl-1D-myo-inositol 3-phosphate(3-) ⇌ 1-phosphatidyl-1D-myo-inositol(1-) + phosphate  (cytosol)
   Genes: hxpB
Subsystem: Phosphatidylinositol phosphate metabolism

1. Sedoheptulose 1,7-bisphosphate 1-phosphohydrolase
   H2O + Sedoheptulose 1,7-bisphosphate → phosphate + Sedoheptulose 7-phosphate  (cytosol)
   Genes: UQ1_RS0114150
Subsystem: Carbon fixation in photosynthetic organisms

1. S-Adenosyl-L-methionine:unsaturated-phospholipid methyltransferase
   S-Adenosyl-L-methionine + Phospholipid olefinic fatty acid ⇌ S-Adenosyl-L-homocysteine + H+ + Phospholipid methylene fatty acid  (cytosol)
   Genes: UQ1_RS0103230
2. tetrahydropalmatine:oxygen oxidoreductase
   H+ + 2 O2 + Tetrahydropalmatine → 2 Hydrogen peroxide + Palmatine  (cytosol)
   Genes: WP_007898091.1
Subsystem: Isoquinoline alkaloid biosynthesis

1. Alcohol Dehydrogenase Bile Acid Biosynthesis
   NAD+ + 5beta-cholestane-3alpha,7alpha,26-triol ⇌ H+ + NADH + 3alpha,7alpha-dihydroxy-5beta-cholestan-26-al  (cytosol)
   Genes: UQ1_RS0112595 or UQ1_RS0104985 or UQ1_RS0101650 or UQ1_RS0111395 or UQ1_RS0112120 or CsakCS931_RS16750 or UQ1_RS0120235 or CsakCS931_RS06170 or ahr
Subsystem: Bile acid synthesis